AGORA2 Escherichia coli 90 0091: Inositol phosphate metabolism
Organism: Escherichia coli 90 0091
11 reactions and 10 genes.

1. 1-Phosphatidyl-1D-Myo-Inositol-3, 4-Bisphosphate 4-Phosphohydrolase (HMR_6549), EC 3.1.3.66
   H2O + 1-phosphatidyl-1D-myo-inositol 3,4-bisphosphate(5-) => 1-phosphatidyl-1D-myo-inositol 3-phosphate(3-) + phosphate  (cytosol)
   Genes: BC08_RS00540
   Rhea 17196; KEGG R07299

2. Inositol-1, 4, 5-Trisphosphate 3-Kinase (MI145PK)
   ATP + 1D-myo-inositol 1,4,5-trisphosphate(6-) => ADP + H+ + 1D-myo-inositol 1,3,4,5-tetrakisphosphate(8-)  (cytosol)
   Genes: WP_000570541.1 or BC08_RS06780
   MetaNetX MNXR101564

3. Inositol-1, 3, 4, 5-Trisphosphate 5-Phosphatase (MI1345PP)
   H2O + 1D-myo-inositol 1,3,4,5-tetrakisphosphate(8-) => 1D-myo-inositol 1,3,4-trisphosphate(6-) + phosphate  (cytosol)
   Genes: WP_000589487.1
   MetaNetX MNXR100889

4. Inositol-1, 4, 5-Trisphosphate 5-Phosphatase (MI145PP)
   H2O + 1D-myo-inositol 1,4,5-trisphosphate(6-) => (1R,2R,3R,4R,5R,6S)-2,3,5,6-tetrahydroxy-4-(phosphonatooxy)cyclohexyl phosphate + phosphate  (cytosol)
   Genes: WP_000589487.1
   MetaNetX MNXR101565

5. Myo-Inositol 1-Phosphatase (MI1PP), EC 3.1.3.25
   H2O + 1D-myo-inositol 1-phosphate(2-) => myo-inositol + phosphate  (cytosol)
   Genes: BC08_RS19600
   Rhea 27673; KEGG R01185; MetaNetX MNXR101570

6. Inositol-3, 4-Bisphosphate 4-Phosphatase (MI34PP), EC 3.1.3.66
   H2O + 1D-myo-Inositol 3,4-bisphosphate => 1D-myo-inositol 3-phosphate(2-) + phosphate  (cytosol)
   Genes: BC08_RS00540
   MetaNetX MNXR100776

7. Myo-Inositol 3-Phosphatase (MI3PP), EC 3.1.3.25
   H2O + 1D-myo-inositol 3-phosphate(2-) => myo-inositol + phosphate  (cytosol)
   Genes: BC08_RS19600
   Rhea 30742; KEGG R01187; MetaNetX MNXR101574

8. Myo-Inositol 4-Phosphatase (MI4PP), EC 3.1.3.25
   H2O + 1D-myo-inositol 4-phosphate(2-) => myo-inositol + phosphate  (cytosol)
   Genes: BC08_RS19600
   Rhea 30738; KEGG R01186; MetaNetX MNXR101579

9. myo-Inositol-hexakisphosphate 6-phosphohydrolase (MINOHPPH)
   H2O + myo-inositol hexakisphosphate(12-) <=> myo-inositol 1,3,4,5,6-pentakisphosphate(10-) + phosphate  (cytosol)
   Genes: BC08_RS01390 or WP_001132955.1

10. Phosphatidylinositol-3,4,5-trisphosphate 3-phosphohydrolase (PITPPH)
   H2O + 1-phosphatidyl-1D-myo-inositol 3,4,5-trisphosphate(7-) <=> phosphatidylinositol 4,5-bisphosphate + phosphate  (cytosol)
   Genes: WP_000491488.1

11. ATP:1-phosphatidyl-1D-myo-inositol-4-phosphate 5-phosphotransferase (PMIPPT)
   ATP + 1-phosphatidyl-1D-myo-inositol 4-phosphate(3-) <=> ADP + H+ + phosphatidylinositol 4,5-bisphosphate  (cytosol)
   Genes: WP_000818618.1 or WP_000193388.1